Path2Models BMID000000142234: Toluene degradation
Organism: Mannheimia haemolytica M42548
1 reaction and 1 gene.
The model assigns no subsystems; reactions are grouped by the KEGG pathway of their KEGG reaction, so a group may be only a fragment of its pathway. Arrows are two-way because the pipeline did not curate directions.

1. Toluene,NADPH:oxogen oxidoreductase (3-hydroxylating) (MNXR15357_i), EC 1.14.13.-
   H2O + 3-phenylphenol + NADP(+) <-> H(+) + dioxygen + NADPH + toluene  (intracellular)
   Genes: MHH_c25060